AGORA2 Streptococcus pneumoniae GA17484: Vitamin B12 metabolism
Organism: Streptococcus pneumoniae GA17484
11 reactions and 1 gene.

1. adenosylcobyric acid synthase (glutamine-hydrolysing) (ADCYRS), EC 6.3.5.10
   Adenosyl cobyrinate diamide + 4 ATP + 4 L-glutamine + 4 H2O → adenosyl-cobyric acid + 4 ADP + 4 L-glutamate + 4 H+ + 4 phosphate  (cytosol)
   Genes: 760788.3.1080.peg

2. Cobinamide adenyltransferase (CBIAT), EC 2.5.1.17
   ATP + Cobinamide + H+ ⇌ Adenosyl cobinamide + triphosphate(5-)  (cytosol)

3. Adenosyl cobinamide kinase (ADOCBIK), EC 2.7.1.156
   Adenosyl cobinamide + ATP → Adenosyl cobinamide phosphate + ADP + H+  (cytosol)

4. Adenosyl cobinamide phosphate guanyltransferase (ACBIPGT), EC 2.7.1.156
   Adenosyl cobinamide phosphate + GTP + H+ → Adenosine-GDP-cobinamide + Diphosphate  (cytosol)

5. Adenosylcobalamin 5-phosphate synthase (ADOCBLS), EC 3.1.3.73
   Adenosine-GDP-cobinamide + N1-(alpha-D-ribosyl)-5,6-dimethylbenzimidazole → Adenosylcobalamin + GMP + H+  (cytosol)

6. Oxygen Independent coproporphyrinogen-III oxidase (CPPPGO2), EC 1.3.99.22
   2 S-Adenosyl-L-methionine + Coproporphyrinogen III → 2 CO2 + 2 5-Deoxyadenosine + 2 L-methionine + Protoporphyrinogen IX  (cytosol)

7. protoporphyrinogen oxidase (anaerobic) (PPPGO3), EC 1.3.3.4
   3 Fumarate + Protoporphyrinogen IX → Protoporphyrin + 3 Succinate  (cytosol)

8. alpha-ribazole 5-phosphate phosphatase (RZ5PP), EC 3.1.3.-
   N1-(5-Phospho-alpha-D-ribosyl)-5,6-dimethylbenzimidazole + H2O → phosphate + N1-(alpha-D-ribosyl)-5,6-dimethylbenzimidazole  (cytosol)

9. uroporphyrinogen methyltransferase (UPP3MT), EC 2.1.1.107
   2 S-Adenosyl-L-methionine + Uroporphyrinogen III → 2 S-Adenosyl-L-homocysteine + dihydrosirohydrochlorin + H+  (cytosol)

10. sirohydrochlorin dehydrogenase (NAD) (SHCHD2), EC 1.3.1.76, 2.1.1.107
   dihydrosirohydrochlorin + NAD+ → H+ + NADH + sirohydrochlorin  (cytosol)

11. sirohydrochlorin ferrochelatase (SHCHF), EC 2.1.1.107, 1.3.1.76, 4.99.1.4
   Fe2+ + sirohydrochlorin → 3 H+ + Siroheme  (cytosol)